1206745.3 (emmamglass/Bacterial_Pathogens_GENRE_Database), a genome-scale metabolic model of Helicobacter cinaedi CCUG 18818 = ATCC BAA-847: subsystems with one or two reactions
The model file names no subsystems; reactions are grouped by the subsystem or pathway that their identifiers have in BiGG, VMH, KEGG or MetaCyc, so a group may be only a fragment of its pathway.
The model names genes by KEGG entries, such as hcp:HCN_0828. These are probably homologs, not this organism's own genes.

- Molybdopterin + ATP ⇌ 5'-O-{[({[(5aR,8R,9aR)-2-amino-4-oxo-6-sulfanyl-7-sulfido-3,5,5a,8,9a,10-hexahydro-4H-pyrano[3,2-g]pteridin-8-yl]methoxy}phosphinato)oxy]phosphinato}adenosine + PPi in the cytosol. ATP:molybdopterin adenylyltransferase (EC 2.7.7.75), encoded by hcp:HCN_0828.
- Molybdate + 5'-O-{[({[(5aR,8R,9aR)-2-amino-4-oxo-6-sulfanyl-7-sulfido-3,5,5a,8,9a,10-hexahydro-4H-pyrano[3,2-g]pteridin-8-yl]methoxy}phosphinato)oxy]phosphinato}adenosine + H+ ⇌ Mo-molybdopterin + H2O + AMP in the cytosol. Adenylyl-Molybdopterin:Molybdate Molybdate Transferase (Amp-Forming) (EC 2.10.1.1), encoded by aai:AARI_04680 or saz:Sama_0120 or hcb:HCBAA847_1890 or hcb:HCBAA847_1148 or iva:Isova_2221.
Subsystem: molybdenum cofactor biosynthesis

- GDP-mannose + Dolichyl phosphate + H+ ⇌ Dolichyl phosphate D-mannose + GDP in the cytosol. GDPmannose:dolichyl-phosphate O-beta-D-mannosyltransferase (EC 2.4.1.83), encoded by psez:HME7025_00128 or dalk:DSCA_11400 or mag:amb1082 or nph:NP_4658A.
- UDP-glucose + H+ + Dolichyl phosphate ⇌ Dolichyl beta-D-glucosyl phosphate + UDP in the cytosol. Dolichyl-phosphate beta-glucosyltransferase (EC 2.4.1.117), encoded by bbgw:UT28_C0001G0359.
Subsystem: N-Glycan biosynthesis

- UDP-glucose ⇌ UDP-galactose in the cytosol. 4-epimerase (EC 5.1.3.2), encoded by nmz:NMBNZ0533_0083 or hcb:HCBAA847_0313 or hcp:HCN_1556 or acib:ACBT_0331 or hcp:HCN_0308.
- UDP-galactose ⇌ UDP-D-galacto-1,4-furanose in the cytosol. UDP-D-galactopyranose furanomutase (EC 5.4.99.9), encoded by hcb:HCBAA847_0661.
Subsystem: Galactose metabolism

- ribose-5-phosphate + Aminofructose 6-phosphate ⇌ Iminoerythrose 4-phosphate + Sedoheptulose7-phosphate in the cytosol. 1-deoxy-1-imino-D-erythrose 4-phosphate synthase (EC 2.2.1.1), encoded by hcb:HCBAA847_0018 or hcp:HCN_0757 or hcb:HCBAA847_1234 or hcb:HCBAA847_1167 or hcb:HCBAA847_1233 or hcb:HCBAA847_0017.
Subsystem: Biosynthesis of ansamycins

- D-fructose-6-phosphate + Glyceraldehyde3-phosphate ⇌ D-Erythrose4-phosphate + D-Xylulose5-phosphate in the cytosol. Transketolase, Putative (EC 2.2.1.1), encoded by hcb:HCBAA847_0018 or hcp:HCN_0757 or hcb:HCBAA847_1234 or hcb:HCBAA847_1167 or hcb:HCBAA847_1233 or hcb:HCBAA847_0017.
- Glycerone-phosphate + D-Erythrose4-phosphate ⇌ Sedoheptulose 1,7-bisphosphate in the cytosol. Sedoheptulose 1,7-Bisphosphate D-Glyceraldehyde-3-Phosphate-Lyase (EC 4.1.2.-, 4.1.2.13), encoded by hcb:HCBAA847_0736.
Subsystem: Carbon fixation in photosynthetic organisms

- Mycinamicin III + S-Adenosyl-L-methionine ⇌ Mycinamicin IV + S-Adenosyl-homocysteine + H+ in the cytosol. S-Adenosyl-L-Methionine:Mycinamicin Iii 3''-O-Methyltransferase (EC 2.1.1.237), encoded by ag:BAA03670.
Subsystem: mycinamicin biosynthesis

- Chloroacetic acid + H2O ⇌ Cl- + Glycolate + H+ in the cytosol. Chloroacetic acid halidohydrolase (EC 3.8.1.2, 3.8.1.3), encoded by dys:G7050_01110.
Subsystem: Chlorocyclohexane and chlorobenzene degradation

- 3-Oxostearoyl-CoA + NADPH + H+ ⇌ 3-Hydroxystearoyl-CoA + NADP in the cytosol. rxn07573 (EC 1.1.1.-), encoded by hcb:HCBAA847_1231 or hcb:HCBAA847_1221 or keb:GXN75_11685 or hcb:HCBAA847_0016 or vaf:D1115_14235 or cux:CUP3940_0189 or pswu:SY83_07680 or anm:GFC28_1267 or pmx:PERMA_1399 or hcp:HCN_1136 or hcp:HCN_0435.
Subsystem: Biosynthesis of unsaturated fatty acids

- Phosphate + Acetyl-CoA ⇌ Acetylphosphate + CoA in the cytosol. Acetyl-Coa:Phosphate Acetyltransferase (EC 2.3.1.8), encoded by hcp:HCN_1896.
- ATP + Acetate ⇌ ADP + Acetylphosphate in the cytosol. Acetate Kinase (Ec:2.7.2.1) (EC 2.7.2.15), encoded by hcp:HCN_1895.
Subsystem: Taurine and hypotaurine metabolism

- Selenide + O-Acetyl-L-serine ⇌ Selenocysteine + Acetate in the cytosol. O3-Acetyl-L-serine acetate-lyase (adding hydrogen sulfide) (EC 2.5.1.47), encoded by hcp:HCN_1178 or hcp:HCN_0367 or deu:DBW_0252.
Subsystem: superpathway of seleno-compound metabolism

- 15-cis-Phytoene + A ⇌ Phytofluene + AH2 in the cytosol. 15-cis-phytoene:acceptor oxidoreductase (EC 1.3.99.28, 1.3.99.29, 1.3.99.30), encoded by hhd:HBHAL_2760.
- Neurosporene + O2 + AH2 ⇌ Lycopene + 2 H2O + A in the cytosol. Neurosporene, hydrogen-donor:oxygen oxidoreductase (EC 1.3.5.6, 1.3.99.26, 1.3.99.30), encoded by hhd:HBHAL_2760.
Subsystem: Carotenoid biosynthesis

- dTDP-3-amino-3,6-dideoxy-alpha-D-galactopyranose + Acetyl-CoA → dTDP-3-N-acetyl-alpha-D-fucosamine + CoA + H+ in the cytosol. acetyl-CoA:dTDP-3-amino-3,6-dideoxy-alpha-D-galactopyranose 3-N-acetyltransferase (EC 2.3.1.197), encoded by ag:AAS55721.
- 2-Oxoglutarate + dTDP-3-amino-3,6-dideoxy-alpha-D-galactopyranose ⇌ TDP-3-keto-6-deoxy--alphaD-galactose + L-Glutamate in the cytosol. Dtdp-3-Amino-3,6-Dideoxy-Alpha-D-Galactopyranose:2-Oxoglutarate Aminotransferase (EC 2.6.1.90), encoded by ag:AAS55722.
Subsystem: dTDP-3-acetamido-alpha-D-fucose biosynthesis

- Ethyne + H2O + ATP + H+ + Reducedferredoxin ⇌ Ethylene + ADP + Phosphate + Oxidizedferredoxin in the cytosol. Reduced Ferredoxin:Acetylene Oxidoreductase (Atp-Hydrolysing) (EC 1.18.6.1), encoded by fpla:A4U99_06700 or geo:Geob_2455 or rhm:B5V46_06785.
- cis-3-Chloro-2-propene-1-ol + NAD ⇌ cis-3-Chloroallyl aldehyde + NADH + H+ in the cytosol. cis-3-Chloro-2-propene-1-ol:NAD+ oxidoreductase (EC 1.1.1.1), encoded by afc:AFAEC_0067 or xyl:ET495_11770.
Subsystem: Chloroalkane and chloroalkene degradation

- H+ + H2CO3 ⇌ H2O + CO2 in the cytosol. Carbonic acid hydro-lyase (EC 4.2.1.1), encoded by hcb:HCBAA847_1145.
Subsystem: cyanate degradation

- CMP-KDO + kdo2-lipid iva ⇌ Kdo3-lipid IVA + CMP + H+ in the cytosol. Cmp-3-Deoxy-D-Manno-Oct-2-Ulosonate:(Kdo)2-Lipid Iva 3-Deoxy-D-Manno-Oct-2-Ulosonate Transferase [(2->8) Glycosidic Bond-Forming] (EC 2.4.99.14), encoded by ssam:E3D00_08840 or hor:Hore_18890 or hhl:Halha_2401 or hcp:HCN_0267.
Subsystem: Kdo transfer to lipid IVA III (Chlamydia)

- dTDP-3-amino-3,4,6-trideoxy-alpha-D-glucose + 2 S-Adenosyl-L-methionine → dTDP-alpha-D-desosamine + 2 S-Adenosyl-homocysteine + 2 H+ in the cytosol. S-Adenosyl-L-Methionine:Dtdp-3-Amino-3,4,6-Trideoxy-Alpha-D-Glucopyranose 3-N,N-Dimethyltransferase (EC 2.1.1.234), encoded by ag:AAC68678.
- dTDP-3-oxo-4,6-dideoxy-D-glucose + L-Glutamate ⇌ dTDP-3-amino-3,4,6-trideoxy-D-glucose + 2-Oxoglutarate in the cytosol. Dtdp-3-Amino-3,4,6-Trideoxy-D-Glucose:2-Oxoglutarate Aminotransferase (EC 2.6.1.-), encoded by acti:UA75_17820.
Subsystem: Polyketide sugar unit biosynthesis

- Chloral hydrate + NADH + H+ ⇌ Trichloroethanol + H2O + NAD in the cytosol. Trichloroethanol:NAD+ oxidoreductase (EC 1.1.1.1), encoded by afc:AFAEC_0067 or xyl:ET495_11770.
Subsystem: Metabolism of xenobiotics by cytochrome P450

- (2-Naphthyl)methanol + NAD ⇌ 2-Naphthaldehyde + NADH + H+ in the cytosol. Alcohol:Nad+ Oxidoreductase (EC 1.1.1.1), encoded by afc:AFAEC_0067 or xyl:ET495_11770.
- 1-Naphthalenemethanol + NAD ⇌ 1-Naphthaldehyde + NADH + H+ in the cytosol. 1-Hydroxymethylnaphthalene:Nad+ Oxidoreductase (EC 1.1.1.1), encoded by afc:AFAEC_0067 or xyl:ET495_11770.
Subsystem: Naphthalene degradation

- 1-Alcohol + NAD ⇌ RCHO + NADH + H+ in the cytosol. primary_alcohol:NAD+ oxidoreductase (EC 1.1.1.1, 1.1.1.71), encoded by afc:AFAEC_0067 or xyl:ET495_11770.
- Higher fatty acid + ATP + ACP ⇌ PPi + AMP + H+ + Acyl-[acyl-carrier protein] in the cytosol. Long-chain-fatty-acid:[acyl-carrier-protein] ligase (AMP-forming) (EC 6.2.1.20), encoded by hcb:HCBAA847_0589 or hcp:HCN_0554.
Subsystem: Fatty Acid Degradation

- 3,4-Dihydroxymandelaldehyde + NADH + H+ ⇌ 3,4-Dihydroxyphenylethyleneglycol + NAD in the cytosol. 3,4-Dihydroxyphenylglycolaldehyde Reductase (EC 1.1.1.1), encoded by afc:AFAEC_0067 or xyl:ET495_11770.
- 3-Fumarylpyruvate + H2O → Pyruvate + H+ + Fumarate in the cytosol. 3-Fumarylpyruvate Fumarylhydrolase (EC 3.7.1.-, 3.7.1.20, 3.7.1.5), encoded by grc:GI584_22130.
Subsystem: Tyrosine metabolism

- Retinol + NAD ⇌ Retinal + NADH + H+ in the cytosol. Retinol Dehydrogenase (EC 1.1.1.1, 1.1.1.105), encoded by afc:AFAEC_0067 or xyl:ET495_11770.
Subsystem: Retinol metabolism

- H2O + Lecithin ⇌ Arachidonate + 2-Lysolecithin in the cytosol. Phosphatidylcholine 2-acylhydrolase (EC 3.1.1.4), encoded by hcp:HCN_1709 or hbl:XJ32_07440.
Subsystem: Arachidonic acid metabolism

- H2O + Lecithin ⇌ Linoleate + 2-Lysolecithin in the cytosol. Phosphatidylcholine 2-acylhydrolase (EC 3.1.1.4), encoded by hcp:HCN_1709 or hbl:XJ32_07440.
Subsystem: Linoleic acid metabolism

- H2O + Lecithin ⇌ Linolenate + 3-Lysolecithin in the cytosol. rxn07650 (EC 3.1.1.32), encoded by hcp:HCN_1709 or hbl:XJ32_07440.
- H2O + Lecithin ⇌ Linolenate + 2-Lysolecithin in the cytosol. rxn07649 (EC 3.1.1.4), encoded by hcp:HCN_1709 or hbl:XJ32_07440.
Subsystem: alpha-Linolenic acid metabolism

- H2O + H+ + 5-Methylthioadenosine ⇌ 5'-Deoxy-5'-methylthioinosine + NH3 in the cytosol. S-Methyl-5'-Thioadenosine Amidohydrolase (EC 3.5.4.31), encoded by sne:SPN23F13210.
Subsystem: S-methyl-5'-thioadenosine degradation III

- 3-Phosphonopyruvate → Phosphoenolpyruvate + H+ in the cytosol. Phosphoenolpyruvate 2,3-phosphonomutase (EC 5.4.2.9), encoded by zpl:ZBT109_1640 or ssm:Spirs_4230.
- H+ + 3-Phosphonopyruvate → Phosphonoacetaldehyde + CO2 in the cytosol. 3-phosphonopyruvate carboxy-lyase (EC 4.1.1.82), encoded by hcp:HCN_1059 or hcb:HCBAA847_0916.
Subsystem: Phosphonate and phosphinate metabolism

- 4-Carboxymuconolactone + H+ → 3-oxoadipate-enol-lactone + CO2 in the cytosol. 4-Carboxymuconolactone carboxy-lyase (EC 4.1.1.44), encoded by fad:CDH04_06500.
- 4-Carboxy-4-hydroxy-2-oxoadipate ⇌ 4-Oxalomesaconate + H2O in the cytosol. 2-Hydroxy-4-oxobutane-1,2,4-tricarboxylate 2,3-hydro-lyase (EC 4.2.1.83), encoded by pse:NH8B_3548.
Subsystem: Benzoate degradation

- L-Ascorbate 6-phosphate + H2O ⇌ 3-keto-L-gulonate-6-phosphate in the cytosol. L-ascorbate 6-phosphate lactonase (EC 3.1.1.-), encoded by plen:EIM92_01785.
Subsystem: Ascorbate and aldarate metabolism

- dTDP-beta-D-mycarose + Premithramycin A2' ⇌ Premithramycin A3 + dTDP in the cytosol. rxn04550 (EC 2.4.1.-), encoded by ag:CAK50784.
Subsystem: Biosynthesis of type II polyketide products

- UTP + Glucose-1-phosphate ⇌ PPi + UDP-glucose in the cytosol. GALU (EC 2.7.7.9), encoded by hcp:HCN_0403.
Subsystem: Pentose and glucuronate interconversions

- UDP-N-acetylglucosamine + Undecaprenylphosphate ⇌ Undecaprenyl diphospho N-acetyl-glucosamine + UMP in the cytosol. Udp-N-Acetyl-D-Glucosamine:Undecaprenyl-Phosphate N-Acetyl-D-Glucosamine Phosphotransferase (EC 2.7.8.33), encoded by hpl:HPB8_1638 or hpu:HPCU_08090.
Subsystem: enterobacterial common antigen biosynthesis

- tRNA + DMAPP ⇌ tRNA containing 6-isopentenyladenosine + PPi in the cytosol. delta2-isopentenyl-diphosphate:tRNA isopentenyltransferase (EC 2.5.1.75), encoded by hcp:HCN_1781.
Subsystem: Zeatin biosynthesis

- Sulfatide + H2O ⇌ Cerebroside + Sulfate + H+ in the cytosol. Sulfatide sulfohydrolase (EC 3.1.6.1, 3.1.6.8), encoded by vir:X953_15095.
Subsystem: Sphingolipid metabolism

- Estrone 3-sulfate + H2O → Estrone + Sulfate + H+ in the cytosol. Estrone 3-sulfate sulfohydrolase (EC 3.1.6.1, 3.1.6.2), encoded by vir:X953_15095.
Subsystem: Steroid hormone biosynthesis

- Descarbamoylnovobiocin + Carbamoylphosphate ⇌ Novobiocin + Phosphate in the cytosol. rxn04588 (EC 2.1.3.12), encoded by ngv:CDO52_02210.
Subsystem: Novobiocin biosynthesis

- Acrylamide + H2O → Acrylate + NH3 in the cytosol. Acrylamidase (EC 3.5.1.4), encoded by lagg:B0E33_10030.
Subsystem: Styrene degradation

- ATP + CoA + Propionate → PPi + AMP + H+ + Propionyl-CoA in the cytosol. Propionate--Coa Ligase (EC 6.2.1.1, 6.2.1.17), encoded by hcb:HCBAA847_1787.
Subsystem: beta-alanine biosynthesis II

- D-Ribulose5-phosphate ⇌ D-Arabinose5-phosphate in the cytosol. D-Arabinose-5-Phosphate Aldose-Ketose-Isomerase (EC 5.3.1.13), encoded by hcb:HCBAA847_2336.
Subsystem: superpathway of (Kdo)2-lipid A biosynthesis

- Perillyl alcohol + NAD ⇌ Perillaldehyde + NADH + H+ in the cytosol. Perillyl-alcohol:NAD+ oxidoreductase (EC 1.1.1.144), encoded by ag:AAC25032.
Subsystem: Limonene and pinene degradation

- ADP + H+ → ATP + PAN in the cytosol. type III pantothenate kinase (EC 2.7.1.33), no gene assigned.
Subsystem: superpathway of coenzyme A biosynthesis III (mammals)

- 4 Pyruvate + 3 Cadaverine ⇌ 17-Oxosparteine + 3 H2O + 4 L-Alanine + H+ in the cytosol. R09048, no gene assigned.
- 17-Oxosparteine ⇌ Lupanine in the cytosol. R09049, no gene assigned.
Subsystem: Tropane, piperidine and pyridine alkaloid biosynthesis

- N6,N6,N6-Trimethyl-L-lysine + 2 Protein ⇌ 2 H2O + Protein N6,N6,N6-trimethyl-L-lysine in the cytosol. rxn11598 (EC 3.4.-.-), no gene assigned.
- L-Lysine + H+ → CO2 + Cadaverine in the cytosol. Lysine Decarboxylase (EC 4.1.1.18), no gene assigned.
Subsystem: Lysine degradation

- ATP + L-Leucine + Indoleacetate → PPi + AMP + H+ in the cytosol. rxn46381_c, no gene assigned.
Subsystem: superpathway of indole-3-acetate conjugate biosynthesis

- Co2+ + Sirohydrochlorin ⇌ 2 H+ in the cytosol. rxn41859_c (EC 4.99.1.3), no gene assigned.
Subsystem: adenosylcobalamin biosynthesis I (anaerobic)

- 11 NADPH + S-Adenosyl-L-methionine + Acetyl-CoA + 18 H+ + 8 Malonyl-CoA → 6 H2O + 11 NADP + 9 CoA + 8 CO2 + S-Adenosyl-homocysteine + Dihydromonacolin L in the cytosol. Acyl-Coa:Malonyl-Coa C-Acyltransferase (Decarboxylating, Oxoacyl- And Enoyl-Reducing, Thioester-Hydrolysing) (EC 2.3.1.161), no gene assigned.
Subsystem: lovastatin biosynthesis

- L-Glutamate → L-Glutamine + Chorismate in the cytosol. rxn47399_c (EC 2.6.1.85), no gene assigned.
Subsystem: superpathway of chorismate metabolism

- 16 Oxidized-ferredoxins + (2S)-2,3-bis{[(3R,7R,11R)-3,7,11,15-tetramethylhexadecyl]oxy}propyl phosphate ⇌ 2,3-Bis-O-(geranylgeranyl)glycerol 1-phosphate + 16 Reduced-ferredoxins + 16 H+ in the cytosol. rxn45744_c, no gene assigned.
Subsystem: archaetidylserine and archaetidylethanolamine biosynthesis

- 2 H2O → H2O2 + 2 GSH in the cytosol. rxn48170_c (EC 1.11.1.9), no gene assigned.
Subsystem: reactive oxygen species degradation

- NADH + H+ + (2E)-Hexadecenoyl-[acp] ⇌ NAD + Palmitoyl-ACP in the cytosol. Trans Hexadecenoyl-[Acp] Reductase (EC 1.3.1.9), no gene assigned.
Subsystem: superpathway of fatty acid biosynthesis II (plant)

- 2 NO ⇌ O2 + N2 in the cytosol. R09996, no gene assigned.
Subsystem: nitrite-dependent anaerobic methane oxidation

- H2O + ATP + 7 H+ + N2 + 6 Reduced-flavodoxins ⇌ ADP + Phosphate + 2 NH3 + 6 Oxidized-flavodoxins in the cytosol. Reduced Flavodoxin:Dinitrogen Oxidoreductase (Atp-Hydrolysing) (EC 1.19.6.1), no gene assigned.
Subsystem: nitrogen fixation II (flavodoxin)